Plant polysaccharide degradation in Escherichia coli KTE155
Subsystem of AGORA2 Escherichia coli KTE155, a genome-scale metabolic model of Escherichia coli KTE155, version 2.01. It holds 7 reactions and 7 genes.

1. UDP-apiose:apigenin 7-O-beta-D-glucoside 2-O-beta-D-apiofuranosyltransferase
   Apigenin 7-O-beta-D-glucoside + UDP-apiose <-> Apigenin 7-O-[beta-D-apiosyl-(1->2)-beta-D-glucoside] + H+ + UDP  (cytosol)
   Genes: A319_RS17565

2. ATP:L-arabinose 1-phosphotransferase
   L-arabinose + ATP <-> ADP + beta-L-Arabinose 1-phosphate  (cytosol)
   Genes: A319_RS00515 or WP_000144059.1

3. a-galactosidase (stachyose), EC 3.2.1.22
   H2O + Stachyose <-> D-Galactose + Raffinose  (cytosol)
   Genes: A319_RS20720

4. Raffinose galactohydrolase, EC 3.2.1.22
   H2O + Raffinose -> D-Galactose + Sucrose  (cytosol)
   Genes: A319_RS20720

5. sucrose hydrolyzing enzyme, EC 3.2.1.26
   H2O + Sucrose -> D-Fructose + D-glucose  (cytosol)
   Genes: A319_RS13600

6. raffinose hydrolyzing enzyme, EC 3.2.1.26
   H2O + Raffinose -> D-Fructose + Melibiose  (cytosol)
   Genes: A319_RS01740 or A319_RS01730

7. a-galactosidase (melibiose), EC 3.2.1.22
   H2O + Melibiose -> D-Galactose + D-glucose  (cytosol)
   Genes: A319_RS20720

Genes: A319_RS17565, A319_RS00515, WP_000144059.1, A319_RS20720, A319_RS01740, A319_RS01730, A319_RS13600